One subsystem of iJN1463_irrev (pnnl/ChatGEM), a genome-scale metabolic model of Pseudomonas putida KT2440: 63 reactions and 88 genes.
The model file names no subsystems; reactions are grouped by the subsystem or pathway that their identifiers have in BiGG, VMH, KEGG or MetaCyc, so a group may be only a fragment of its pathway.

1. Allantoate amidohydrolase, EC 3.5.3.9
   Allantoate + 2 H2O + 2 H+ → CO2 + 2 Ammonium + (-)-Ureidoglycolate  (cytosol)
   Genes: allE [PP_3530] or PP_0614 or hyuC [PP_4034]

2. Altronate hydrolase, EC 4.2.1.7
   D-Altronate → 2-Dehydro-3-deoxy-D-gluconate + H2O  (cytosol)
   Genes: PP_2834

3. 2-dehydro-3-deoxygluconokinase, EC 2.7.1.45, 2.7.1.178
   2-Dehydro-3-deoxy-D-gluconate + ATP → 2-Dehydro-3-deoxy-D-gluconate 6-phosphate + ADP + H+  (cytosol)
   Genes: kguK [PP_3378]

4. Arginine deiminase, EC 3.5.3.6
   L-Arginine + H2O → L-Citrulline + Ammonium  (cytosol)
   Genes: arcA [PP_1001]

5. Cytidine hydrolase, EC 3.2.2.3, 3.2.2.8
   Cytidine + H2O → Cytosine + D-Ribose  (cytosol)
   Genes: Nuh [PP_2460]

6. Ribokinase, EC 2.7.1.15
   ATP + D-Ribose → ADP + H+ + Alpha-D-Ribose 5-phosphate  (cytosol)
   Genes: rbsK [PP_2458]

7. Phosphopentomutase (rev), EC 5.4.2, 5.4.2.2, 5.4.2.7
   Alpha-D-Ribose 5-phosphate → Alpha-D-Ribose 1-phosphate  (cytosol)
   Genes: cpsG [PP_1777] or algC [PP_5288]

8. Ribose 1-phosphokinase
   ATP + Alpha-D-Ribose 1-phosphate → ADP + H+ + D-Ribose 1,5-bisphosphate  (cytosol)

9. Ribose-1,5-bisphosphokinase, EC 2.7.4.23
   ATP + D-Ribose 1,5-bisphosphate → ADP + 5-Phospho-alpha-D-ribose 1-diphosphate  (cytosol)
   Genes: phnN [PP_4469]

10. Fructose-1-phosphate kinase, EC 2.7.1.56
   ATP + D-Fructose 1-phosphate → ADP + D-Fructose 1,6-bisphosphate + H+  (cytosol)
   Genes: fruK [PP_0794]

11. Glycerol-2-phosphate phosphatase, EC 3.1.3.19
   Glycerol 2-phosphate + H2O → Glycerol + Phosphate  (cytosol)
   Genes: suhB [PP_0838]

12. Glycerol kinase, EC 2.7.1.30
   ATP + Glycerol → ADP + Glycerol 3-phosphate + H+  (cytosol)
   Genes: glpK [PP_1075]

13. Alcohol dehydrogenase (glycerol) (rev), EC 1.1.1.21, 1.1.1.72
   Glycerol + NAD+ → D-Glyceraldehyde + H+ + NADH  (cytosol)
   Genes: aldB-I [PP_0545] or PP_2694 or frmA [PP_1616]

14. Galactarate dehydratase, EC 4.2.1.42
   D-Galactarate → 5-Dehydro-4-deoxy-D-glucarate + H2O  (cytosol)
   Genes: garD [PP_3601]

15. Gamma-glutamyl-gamma-aminobutyric acid hydrolase, EC 3.5.1.94
   Gamma-glutamyl-gamma aminobutyric acid + H2O → 4-Aminobutanoate + L-Glutamate  (cytosol)
   Genes: PP_3598 or PP_5298 or spuA [PP_2179] or PP_1842

16. Gamma glutamyl putrescine synthase, EC 6.3.1.11
   ATP + L-Glutamate + Putrescine → ADP + Gamma-glutamyl-putrescine + H+ + Phosphate  (cytosol)
   Genes: PP_3148 or PP_4399 or PP_4547 or spuB [PP_5183] or spuI [PP_5184] or puuA-II [PP_5299] or puuA-I [PP_2178]

17. Gamma glutamyl putrescine oxidase
   Gamma-glutamyl-putrescine + H2O + O2 → Gamma-glutamyl-gamma-butyraldehyde + Hydrogen peroxide + Ammonium  (cytosol)
   Genes: puuB [PP_2448] or PP_3146 or PP_4548 or PP_4020 or PP_5273

18. Glucarate dehydratase, EC 4.2.1.40
   D-Glucarate → 5-Dehydro-4-deoxy-D-glucarate + H2O  (cytosol)
   Genes: gudD [PP_4757]

19. Gluconokinase, EC 2.7.1.12
   ATP + D-Gluconate → 6-Phospho-D-gluconate + ADP + H+  (cytosol)
   Genes: gnuK [PP_3416]

20. Lactaldehyde dehydrogenase, EC 1.2.1.22
   H2O + L-Lactaldehyde + NAD+ → 2 H+ + L-Lactate + NADH  (cytosol)
   Genes: aldB-I [PP_0545] or PP_2694

21. 3-Methylbutanoyl-CoA:(acceptor) 2,3-oxidoreductase, EC 1.3.99.10, 1.3.8.7, 1.3.8.4
   FAD + Isovaleryl-CoA → 3-Methylbut-2-enoyl-CoA + FADH2  (cytosol)
   Genes: ivd [PP_4064]

22. 2-methylcitrate synthase, EC 2.3.3.5
   H2O + Oxaloacetate + Propanoyl-CoA → 2-Methylcitrate + CoA + H+  (cytosol)
   Genes: prpC [PP_2335]

23. 2-methylcitrate dehydratase, EC 4.2.1.79
   2-Methylcitrate → Cis-2-Methylaconitate + H2O  (cytosol)
   Genes: prpD [PP_2338]

24. Maltooligosyltrehalose synthase (maltotetraose)
   Maltotetraose → Maltosyltrehalose  (cytosol)
   Genes: treY [PP_4053]

25. Maltooligosyltrehalose trehalohydrolase (maltosyltrehalose)
   H2O + Maltosyltrehalose → Maltose + Trehalose  (cytosol)
   Genes: treZ [PP_4051]

26. Maltose trehalose isomerase (rev), EC 5.4.99.16
   Maltose → Trehalose  (cytosol)
   Genes: treSB [PP_4059] or treSA [PP_2918]

27. 2-oxopent-4-enoate hydratase, EC 4.2.1.80
   H2O + 2-Oxopent-4-enoate → 4-Hydroxy-2-oxopentanoate  (cytosol)
   Genes: pWW0_094

28. 4-hydroxy-2-oxopentanoate aldolase, EC 4.1.3.39, 4.1.2.n4
   4-Hydroxy-2-oxopentanoate → Acetaldehyde + Pyruvate  (cytosol)
   Genes: pWW0_092

29. Aldehyde dehydrogenase (acetaldehyde, NADP), EC 1.2.1.4, 1.2.1.-, 1.2.1.5
   Acetaldehyde + H2O + NADP+ → Acetate + 2 H+ + NADPH  (cytosol)
   Genes: yqhD [PP_2492]

30. Aldehyde dehydrogenase (acetaldehyde, NAD), EC 1.2.1.3, 1.2.1.5
   Acetaldehyde + H2O + NAD+ → Acetate + 2 H+ + NADH  (cytosol)
   Genes: PP_2589 or aldB-I [PP_0545] or PP_2694

31. Methylisocitrate lyase (rev), EC 4.1.3.30
   Pyruvate + Succinate → Methylisocitrate  (cytosol)
   Genes: mmgF [PP_2334]

32. 2-methylisocitrate dehydratase (rev), EC 4.2.1.99
   Methylisocitrate → Cis-2-Methylaconitate + H2O  (cytosol)
   Genes: acnA-II [PP_2336]

33. Oxepin-CoA hydrolase/ 3-oxo-5,6-dehydrosuberyl-CoA semialdehyde dehydrogenase (NADP+)
   2-oxepin-2(3H)-ylideneacetyl-CoA + 2 H2O + NADP+ → 3-oxo-5,6-dehydrosuberyl-CoA + 2 H+ + NADPH  (cytosol)
   Genes: paaZ [PP_3270]

34. 3-oxo-5,6-dehydrosuberyl-CoA thiolase, EC 2.3.1.223
   3-oxo-5,6-dehydrosuberyl-CoA + CoA → 2,3-dehydroadipyl-CoA + Acetyl-CoA  (cytosol)
   Genes: paaG [PP_3283] and paaJ [PP_3280]

35. Phosphoglycolate phosphatase, EC 3.1.3.18
   2-Phosphoglycolate + H2O → Glycolate + Phosphate  (cytosol)
   Genes: PP_0416 or gph [PP_1764]

36. Phosphate acetyltransferase, EC 2.3.1.8, 2.3.1.222
   Phosphate + Propanoyl-CoA → CoA + Propanoyl phosphate  (cytosol)
   Genes: pta [PP_0774]

37. Taurine dioxygenase, EC 1.14.11.17
   2-Oxoglutarate + O2 + Taurine → Aminoacetaldehyde + CO2 + H+ + Sulfite + Succinate  (cytosol)
   Genes: atsK [PP_0230] or PP_0169

38. Propanoyl-CoA: succinate CoA-transferase, EC 2.8.3.1
   Propanoyl-CoA + Succinate → Propionate (n-C3:0) + Succinyl-CoA  (cytosol)
   Genes: scpC [PP_0154]

39. Uridine hydrolase, EC 3.2.2.3
   H2O + Uridine → D-Ribose + Uracil  (cytosol)
   Genes: Nuh [PP_2460]

40. 2-hydroxyethyldisulfide reductase
   2-hydroxyethyldisulfide + 2 Reduced glutathione → Oxidized glutathione + 2 Mercaptoethanol  (cytosol)
   Genes: yghU [PP_2933]

41. NADPH-dependent curcumin reductase
   Curcumin + H+ + NADPH → Dihydrocurcumin + NADP+  (cytosol)
   Genes: curA [PP_2476]

42. NADPH-dependent dihydrocurcumin reductase
   Dihydrocurcumin + H+ + NADPH → NADP+ + Tetrahydrocurcumin  (cytosol)
   Genes: curA [PP_2476]

43. Adenosine hydrolase, EC 3.2.2.8, 3.2.2.7, 3.2.2.1
   Adenosine + H2O → Adenine + D-Ribose  (cytosol)
   Genes: Nuh [PP_2460]

44. Aldehyde dehydrogenase (phenylacetaldehyde, NAD), EC 1.2.1.5, 1.2.1.39
   H2O + NAD+ + Phenylacetaldehyde → 2 H+ + NADH + Phenylacetic acid  (cytosol)
   Genes: aldB-II [PP_2680] or (peaE [PP_3463] and PP_3464 and PP_3465)

45. Phenylacetate-CoA ligase, EC 6.2.1.30
   ATP + CoA + Phenylacetic acid → AMP + Phenylacetyl-CoA + Diphosphate  (cytosol)
   Genes: paaK [PP_3279]

46. Ring 1,2-phenylacetyl-CoA epoxidase (NADPH)
   H+ + NADPH + O2 + Phenylacetyl-CoA → H2O + NADP+ + Ring 1,2-epoxyphenylacetyl-CoA  (cytosol)
   Genes: paaE [PP_3274] and paaD [PP_3275] and paaC [PP_3276] and paaB [PP_3277] and paaA [PP_3278]

47. Aldehyde dehydrogenase (propanal, NADP)
   H2O + NADP+ + Propanal → 2 H+ + NADPH + Propionate (n-C3:0)  (cytosol)

48. Aldehyde dehydrogenase (butanal, NAD)
   Butanal + H2O + NAD+ → Butyrate (n-C4:0) + 2 H+ + NADH  (cytosol)

49. Glycerol-3-phosphate dehydrogenase (NADP) (rev), EC 1.1.1.94
   Dihydroxyacetone phosphate + H+ + NADPH → Glycerol 3-phosphate + NADP+  (cytosol)
   Genes: gpsA [PP_4169]

50. 3-hydroxyadipyl-CoA dehydrogenase (NAD+) (rev), EC 1.1.1.157, 1.1.1.35
   H+ + NADH + 3-Oxoadipyl-CoA → (3S)-3-Hydroxyadipyl-CoA + NAD+  (cytosol)
   Genes: paaH [PP_3282]

51. 2,3-dehydroadipyl-CoA hydratase (rev), EC 4.2.1.17
   (3S)-3-Hydroxyadipyl-CoA → 2,3-dehydroadipyl-CoA + H2O  (cytosol)
   Genes: paaF [PP_3284]

52. Mannose-6-phosphate isomerase (rev), EC 5.3.1.8
   D-Fructose 6-phosphate → D-Mannose 6-phosphate  (cytosol)
   Genes: algA [PP_1277] or PP_1776

53. Phosphomannomutase (rev), EC 5.4.2.8
   D-Mannose 6-phosphate → D-Mannose 1-phosphate  (cytosol)
   Genes: cpsG [PP_1777] or algC [PP_5288]

54. Phosphoglucomutase (rev), EC 5.4.2.2, 5.4.2.5, 5.4.2.8
   D-Glucose 6-phosphate → D-Glucose 1-phosphate  (cytosol)
   Genes: cpsG [PP_1777] or algC [PP_5288] or pgm [PP_3578]

55. Ring 1,2-epoxyphenylacetyl-CoA isomerase (oxepin-CoA forming) (rev)
   2-oxepin-2(3H)-ylideneacetyl-CoA → Ring 1,2-epoxyphenylacetyl-CoA  (cytosol)
   Genes: paaG [PP_3283]

56. UDPglucose 4-epimerase (rev), EC 5.1.3.2
   UDPgalactose → UDPglucose  (cytosol)
   Genes: galE [PP_3129] or PP_0551 or wbpV [PP_1803]

57. Acyl-CoA dehydrogenase (pentanoyl-CoA) (rev)
   FADH2 + Pent-2-enoyl-CoA → FAD + Pentanoyl-CoA  (cytosol)
   Genes: fadE [PP_1893] or acd [PP_2216]

58. Amylomaltase (maltotriose) (rev), EC 2.4.1.25
   D-Glucose + Maltotetraose → Maltose + Maltotriose  (cytosol)
   Genes: malQ [PP_4052]

59. Arabinose-5-phosphate isomerase (rev), EC 5.3.1.13
   D-Arabinose 5-phosphate → D-Ribulose 5-phosphate  (cytosol)
   Genes: kdsD [PP_0957] or PP_1806

60. Hydroxypyruvate reductase (NADPH), EC 1.1.1.79, 1.1.1.81
   H+ + Hydroxypyruvate + NADPH → (R)-Glycerate + NADP+  (cytosol)
   Genes: ttuD [PP_4300]

61. Hydroxypyruvate reductase (NADH) (rev), EC 1.1.1.26, 1.1.1.29, 1.1.1.81
   (R)-Glycerate + NAD+ → H+ + Hydroxypyruvate + NADH  (cytosol)
   Genes: hprA [PP_0762]

62. Tartronate semialdehyde reductase (rev), EC 1.1.1, 1.1.1.60
   (R)-Glycerate + NAD+ → 2-Hydroxy-3-oxopropanoate + H+ + NADH  (cytosol)
   Genes: glxR [PP_4299]

63. Hydroxypyruvate isomerase (rev), EC 5.3.1.22
   2-Hydroxy-3-oxopropanoate → Hydroxypyruvate  (cytosol)
   Genes: hyi [PP_4298]

Subsystem: Alternate Carbon Metabolism